One subsystem of 446660.0 (lanl/friendlyNets), a genome-scale metabolic model of Adlercreutzia equolifaciens: 4 reactions and 4 genes.
The model file names no subsystems; reactions are grouped by the subsystem or pathway that their identifiers have in BiGG, VMH, KEGG or MetaCyc, so a group may be only a fragment of its pathway.

1. UTP:alpha-D-glucose-1-phosphate uridylyltransferase, EC 2.7.7.9
   UTP + Glucose-1-phosphate -> PPi + UDP-glucose  (cytosol)
   Genes: WP_270357731.1

2. UDP-glucose:NAD+ 6-oxidoreductase, EC 1.1.1.22
   2 NAD + UDP-glucose + H2O <-> 2 NADH + UDPglucuronate + 3 H+  (cytosol)
   Genes: WP_270357053.1

3. ATP:L-xylulose 1-phosphotransferase, EC 2.7.1.5
   L-Lyxulose + ATP -> L-Xylulose 1-phosphate + ADP + H+  (cytosol)
   Genes: WP_270357976.1

4. L-lyxose aldose-ketose-isomerase, EC 5.3.1.-
   L-Lyxulose <-> L-Lyxose  (cytosol)
   Genes: WP_270357978.1

Subsystem: Pentose and glucuronate interconversions